Rectum.out.p_ctg.gfa.seq.fa.len.circular.fa.160 (ParkinsonLab/ChickenGIT_modeling): long chain fatty acid ester synthesis (engineered)
Organism: an organism or community that the file does not name
33 reactions.

- ATP + CoA + Butyrate -> H+ + AMP + PPi + Butyryl-CoA in the cytosol. Butanoate:CoA ligase (AMP-forming) (EC 6.2.1.3), no gene assigned.
- ATP + CoA + Palmitate -> H+ + AMP + PPi + Palmitoyl-CoA in the cytosol. Palmitate:CoA ligase (AMP-forming) (EC 6.2.1.3), no gene assigned.
- ATP + CoA + fa1 -> AMP + PPi + fa1coa in the cytosol. FACOAL140(ISO) (EC 6.2.1.3), no gene assigned.
- ATP + CoA + fa4 -> AMP + PPi + fa4coa in the cytosol. FACOAL150(anteiso) (EC 6.2.1.3), no gene assigned.
- ATP + CoA + fa3 -> AMP + PPi + fa3coa in the cytosol. FACOAL150(ISO) (EC 6.2.1.3), no gene assigned.
- ATP + CoA + fa6 -> AMP + PPi + fa6coa in the cytosol. FACOAL160(ISO) (EC 6.2.1.3), no gene assigned.
- ATP + CoA + fa12 -> AMP + PPi + fa12coa in the cytosol. FACOAL170(anteiso) (EC 6.2.1.3), no gene assigned.
- ATP + CoA + fa11 -> AMP + PPi + fa11coa in the cytosol. FACOAL170(ISO) (EC 6.2.1.3), no gene assigned.
- ATP + CoA + Myristic acid -> H+ + AMP + PPi + Myristoyl-CoA in the cytosol. acyl-coenzyme A ligase (EC 6.2.1.3), no gene assigned.
- ATP [cytosol] + CoA [cytosol] + H+ [extracellular space] + Decanoate [extracellular space] -> 2 H+ [cytosol] + AMP [cytosol] + PPi [cytosol] + Decanoyl-CoA [cytosol]. fatty-acid-CoA ligase (decanoate transport via vectoral Co-A coupling) (EC 6.2.1.3), no gene assigned.
- ATP [cytosol] + CoA [cytosol] + H+ [extracellular space] + ddca [extracellular space] -> 2 H+ [cytosol] + AMP [cytosol] + PPi [cytosol] + Lauroyl-CoA [cytosol]. fatty-acid-CoA ligase (dodecanoate transport via vectoral Co-A coupling) (EC 6.2.1.3), no gene assigned.
- ATP [cytosol] + CoA [cytosol] + H+ [extracellular space] + Myristic acid [extracellular space] -> 2 H+ [cytosol] + AMP [cytosol] + PPi [cytosol] + Myristoyl-CoA [cytosol]. fatty-acid-CoA ligase (tetradecanoate transport via vectoral Co-A coupling) (EC 6.2.1.3), no gene assigned.
- ATP [cytosol] + CoA [cytosol] + H+ [extracellular space] + tetradecenoate [extracellular space] -> H+ [cytosol] + AMP [cytosol] + PPi [cytosol] + Tetradecenoyl-CoA [cytosol]. fatty-acid-CoA ligase (tetradecenoate transport via vectoral Co-A coupling) (EC 6.2.1.3), no gene assigned.
- ATP [cytosol] + CoA [cytosol] + H+ [extracellular space] + Palmitate [extracellular space] -> 2 H+ [cytosol] + AMP [cytosol] + PPi [cytosol] + Palmitoyl-CoA [cytosol]. fatty-acid-CoA ligase (hexadecanoate transport via vectoral Co-A coupling) (EC 6.2.1.3), no gene assigned.
- ATP [cytosol] + CoA [cytosol] + H+ [extracellular space] + hexadecenoate [extracellular space] -> H+ [cytosol] + AMP [cytosol] + PPi [cytosol] + Hexadecenoyl-CoA [cytosol]. fatty-acid-CoA ligase (hexadecenoate transport via vectoral Co-A coupling) (EC 6.2.1.3), no gene assigned.
- ATP [cytosol] + CoA [cytosol] + H+ [extracellular space] + ocdca [extracellular space] -> 2 H+ [cytosol] + AMP [cytosol] + PPi [cytosol] + strcoa [cytosol]. fatty-acid-CoA ligase (octadecanoate transport via vectoral Co-A coupling) (EC 6.2.1.3), no gene assigned.
- ATP [cytosol] + CoA [cytosol] + H+ [extracellular space] + octadecenoate [extracellular space] -> H+ [cytosol] + AMP [cytosol] + PPi [cytosol] + Octadecenoyl-CoA [cytosol]. fatty-acid-CoA ligase (octadecenoate transport via vectoral Co-A coupling) (EC 6.2.1.3), no gene assigned.
- ATP [cytosol] + CoA [cytosol] + H+ [extracellular space] + Hexanoate [extracellular space] -> 2 H+ [cytosol] + AMP [cytosol] + PPi [cytosol] + Hexanoyl-CoA [cytosol]. fatty-acid-CoA ligase (hexanoate transport via vectoral Co-A coupling) (EC 6.2.1.3), no gene assigned.
- ATP [cytosol] + CoA [cytosol] + H+ [extracellular space] + octanoate [extracellular space] -> 2 H+ [cytosol] + AMP [cytosol] + PPi [cytosol] + Octanoyl-CoA [cytosol]. fatty-acid-CoA ligase (octanoate transport via vectoral Co-A coupling) (EC 6.2.1.3), no gene assigned.
- ATP + CoA + octanoate -> H+ + AMP + PPi + Octanoyl-CoA in the cytosol. octanoyl-CoA ligase (EC 6.2.1.3), no gene assigned.
- ATP + CoA + octadecynoate -> AMP + PPi + Octadecynoyl-CoA in the cytosol. fatty-acid--CoA ligase (octadecynoate) (EC 6.2.1.3), no gene assigned.
- ATP + CoA + ocdca -> H+ + AMP + PPi + strcoa in the cytosol. acyl-coenzyme A ligase (EC 6.2.1.3), no gene assigned.
- ATP + CoA + ddca -> H+ + AMP + PPi + Lauroyl-CoA in the cytosol. acyl-coenzyme A ligase (EC 6.2.1.3), no gene assigned.
- ATP + CoA + Decanoate -> H+ + AMP + PPi + Decanoyl-CoA in the cytosol. fatty-acid--CoA ligase (decanoate), peroxisomal (EC 6.2.1.3), no gene assigned.
- ATP + CoA + Fatty acid (Iso-C16:1) <-> H+ + AMP + PPi + Iso-C16:1 CoA in the cytosol. fatty-acid--CoA ligase (Iso-C16:1) (EC 6.2.1.3), no gene assigned.
- ATP + CoA + Fatty acid (Anteiso-C17:1) <-> H+ + AMP + PPi + Anteiso-C17:1 CoA in the cytosol. fatty-acid--CoA ligase (anteiso-C17:1) (EC 6.2.1.3), no gene assigned.
- ATP + CoA + Fatty acid (Iso-C17:1) <-> H+ + AMP + PPi + Iso-C17:1 CoA in the cytosol. fatty-acid--CoA ligase (Iso-C17:1) (EC 6.2.1.3), no gene assigned.
- ATP + CoA + fa1 -> AMP + PPi + Iso-C14:0 CoA in the cytosol. fatty-acid--CoA ligase (Iso-C14:0) (EC 6.2.1.3), no gene assigned.
- ATP + CoA + fa4 -> AMP + PPi + Anteiso-C15:0 CoA in the cytosol. fatty-acid--CoA ligase (anteiso-C15:0) (EC 6.2.1.3), no gene assigned.
- ATP + CoA + fa3 -> AMP + PPi + Iso-C15:0 CoA in the cytosol. fatty-acid--CoA ligase (Iso-C15:0) (EC 6.2.1.3), no gene assigned.
- ATP + CoA + fa6 -> AMP + PPi + Iso-C16:0 CoA in the cytosol. fatty-acid--CoA ligase (Iso-C16:0) (EC 6.2.1.3), no gene assigned.
- ATP + CoA + fa11 -> AMP + PPi + Iso-C17:0 CoA in the cytosol. fatty-acid--CoA ligase (Iso-C17:0) (EC 6.2.1.3), no gene assigned.
- ATP + CoA + Oleate -> H+ + AMP + PPi + cis-octadec-9-enoyl-coa in the cytosol. acyl coa transferase (c18:1(c9)) (EC 6.2.1.3), no gene assigned.